One subsystem of AGORA 1.03 Bifidobacterium longum longum JCM 1217, a genome-scale metabolic model of Bifidobacterium longum longum JCM 1217: 3 reactions and 2 genes.

1. Arogenate dehydrogenase (NAD+)
   L-Arogenate + NAD+ <-> CO2 + NADH + L-tyrosine  (cytosol)
   Genes: 565042.11.peg.1269

2. Arogenate dehydrogenase (NADP+)
   L-Arogenate + NADP+ <-> CO2 + NADPH + L-tyrosine  (cytosol)
   Genes: 565042.11.peg.1269

3. Tyrosine Transaminase, EC 2.6.1.1, 2.6.1.5, 2.6.1.57
   2-Oxoglutarate + L-tyrosine <-> 3-(4-hydroxyphenyl)pyruvate + L-glutamate(1-)  (cytosol)
   Genes: 565042.3.peg.1350

Genes: 565042.11.peg.1269, 565042.3.peg.1350

Subsystem: Tyrosine metabolism